Pyrimidine catabolism in Escherichia coli chi7122
Subsystem of AGORA2 Escherichia coli chi7122, a genome-scale metabolic model of Escherichia coli chi7122, version 2.01. It holds 16 reactions and 18 genes.

1. ATP:2-deoxy-5-hydroxymethylcytidine-5-diphosphate phosphotransferase
   2-Deoxy-5-hydroxymethylcytidine-5-diphosphate + ATP ⇌ 2-Deoxy-5-hydroxymethylcytidine-5-triphosphate + ADP  (cytosol)
   Genes: WP_000963837.1

2. Cytosine Deaminase, EC 3.5.4.1
   cytosine + H2O + H+ → Ammonium + uracil  (cytosol)
   Genes: BN16_RS19895 or WP_001299008.1

3. Pyrimidine-Nucleoside Phosphorylase (Uracil), EC 2.4.2.2, 2.4.2.3
   phosphate + Uridine ⇌ alpha-D-Ribose 1-phosphate + uracil  (cytosol)
   Genes: WP_000045180.1 or BN16_RS02970

4. dCTP aminohydrolase (dUMP-forming)
   dCTP + 2 H2O → dUMP + Ammonium + Diphosphate  (cytosol)
   Genes: BN16_RS11315 or WP_000553564.1

5. 5-Nucleotidase (dUMP), EC 3.1.3.5, 3.1.3.89
   dUMP + H2O → Deoxyuridine + phosphate  (cytosol)
   Genes: BN16_RS19250 or BN16_RS08290

6. Dihydropyrimidinase (5, 6-Dihydrouracil), EC 3.5.2.2
   5,6-dihydrouracil + H2O → N-carbamoyl-beta-alaninate + H+  (cytosol)
   Genes: BN16_RS01350

7. Dihydropyrimidinase (Dihydrothymine), EC 3.5.2.2
   5,6-dihydrothymine + H2O → 3-Ureidoisobutyrate + H+  (cytosol)
   Genes: BN16_RS01350

8. DUTP Diphosphatase, EC 3.6.1.-, 3.6.1.23, 3.6.1.9
   dUTP + H2O → dUMP + H+ + Diphosphate  (cytosol)
   Genes: (WP_000976070.1 or BN16_RS03880) or (BN16_RS06640 or WP_001324525.1 or WP_001281927.1)

9. 5-Methylcytosine aminohydrolase, EC 3.5.4.1
   5-Methylcytosine + H2O + H+ → Ammonium + Thymine  (cytosol)
   Genes: WP_001299008.1 or BN16_RS19895

10. Thymidine Phosphorylase, EC 2.4.2.2, 2.4.2.4
   phosphate + Thymidine ⇌ 2-Deoxy-D-ribose 1-phosphate + Thymine  (cytosol)
   Genes: BN16_RS00115 or WP_000477811.1

11. 5-Nucleotidase (UMP), EC 3.1.3.5
   H2O + UMP → phosphate + Uridine  (cytosol)
   Genes: BN16_RS19250

12. 5-Nucleotidase (dCMP), EC 3.1.3.5, 3.1.3.89
   dCMP + H2O → Deoxycytidine + phosphate  (cytosol)
   Genes: BN16_RS19250

13. Deoxycytidine Deaminase, EC 3.5.4.5
   Deoxycytidine + H2O + H+ → Deoxyuridine + Ammonium  (cytosol)
   Genes: (WP_000553564.1 or BN16_RS11315) or BN16_RS19045

14. 5-Nucleotidase (CMP), EC 3.1.3.5, 3.1.3.91
   CMP + H2O → Cytidine + phosphate  (cytosol)
   Genes: BN16_RS19250

15. Cytidine Deaminase, EC 3.5.4.5
   Cytidine + H2O + H+ → Ammonium + Uridine  (cytosol)
   Genes: (BN16_RS11315 or WP_000553564.1) or BN16_RS19045

16. 5-Nucleotidase (dTMP), EC 3.1.3.35, 3.1.3.5, 3.1.3.89
   dTMP + H2O → phosphate + Thymidine  (cytosol)
   Genes: BN16_RS19250

Genes: WP_000963837.1, BN16_RS19895, WP_001299008.1, BN16_RS11315, WP_000553564.1, BN16_RS19045, BN16_RS01350, WP_000976070.1, BN16_RS03880, BN16_RS06640, WP_001324525.1, WP_001281927.1, BN16_RS19250, BN16_RS08290, WP_000045180.1, BN16_RS02970, BN16_RS00115, WP_000477811.1